Pathway: Pentose and glucuronate interconversions - Pseudomonas putida BIRD-1
KEGG pathway ppb00040
Organism: Pseudomonas putida BIRD-1 (Prokaryotes > Bacteria > other Gammaproteobacteria > Pseudomonas)
Projected from a reference pathway through KEGG orthologs, so not all of it need apply to this organism.
Class: Metabolism > Carbohydrate metabolism

Reactions:
* UDP-glucose <=> UDP-glucuronate. UDP-glucose + H2O + 2 NAD+ <=> UDP-glucuronate + 2 NADH + 2 H+ (R00286, EC 1.1.1.22). Catalysed by UDPglucose 6-dehydrogenase: PPUBIRD1_2809.
* D-Glucose 1-phosphate => UDP-glucose. UTP + D-Glucose 1-phosphate <=> Diphosphate + UDP-glucose (R00289, EC 2.7.7.9). Catalysed by UTP--glucose-1-phosphate uridylyltransferase: galU (PPUBIRD1_1959).
* 2,5-Dioxopentanoate => 2-Oxoglutarate. 2,5-Dioxopentanoate + NADP+ + H2O <=> 2-Oxoglutarate + NADPH + H+ (R00264, EC 1.2.1.26). Catalysed by 2,5-dioxopentanoate dehydrogenase: PPUBIRD1_2190, PPUBIRD1_1292, PPUBIRD1_3095.
* 2,5-Dioxopentanoate => 2-Oxoglutarate. 2,5-Dioxopentanoate + NAD+ + H2O <=> 2-Oxoglutarate + NADH + H+ (R11768, EC 1.2.1.-). Catalysed by alpha-ketoglutaric semialdehyde dehydrogenase: PPUBIRD1_2979.
* D-Ribulose 5-phosphate <=> D-Xylulose 5-phosphate (R01529, EC 5.1.3.1). Catalysed by ribulose-phosphate 3-epimerase: rpe (PPUBIRD1_0453).
* D-Ribulose 1-phosphate <=> Glycerone phosphate + Glycolaldehyde (R12696, EC 4.1.2.17). Catalysed by L-fuculose-phosphate aldolase: PPUBIRD1_3614.
